Tyrosine metabolism in Staphylococcus aureus subsp aureus COL
Subsystem of AGORA2 Staphylococcus aureus subsp aureus COL, a genome-scale metabolic model of Staphylococcus aureus subsp aureus COL, version 2.01. It holds 3 reactions and 5 genes.

reaction | equation | compartment | EC | gene rule | PMID
prephenate dehydrogenase | NAD+ + Prephenate → 3-(4-hydroxyphenyl)pyruvate + CO2 + NADH | cytosol | 1.3.1.12 | 93062.4.1582_15.peg | -
Tyrosine Transaminase | 2-Oxoglutarate + L-tyrosine ⇌ 3-(4-hydroxyphenyl)pyruvate + L-glutamate | cytosol | 2.6.1.1, 2.6.1.5, 2.6.1.57, 2.6.1.9 | 93062.4.10_21.peg or 93062.4.1967_21.peg or 93062.4.270_17.peg | -
PrephenateNADP+ oxidoreductase(decarboxylating) | NADP+ + Prephenate → 3-(4-hydroxyphenyl)pyruvate + CO2 + NADPH | cytosol | 1.3.1.13 | SACOL_RS07130 | -